Transport in Spirosoma radiotolerans
Subsystem of KBase model GCF_000974425.1, a genome-scale metabolic model of Spirosoma radiotolerans. It holds 35 reactions and 28 genes.
The model file names no subsystems; reactions are grouped by the subsystem or pathway that their identifiers have in BiGG, VMH, KEGG or MetaCyc, so a group may be only a fragment of its pathway.

1. ADNt2r (rxn05318_c0)
   H+ [extracellular space] + Adenosine [extracellular space] ⇌ H+ [cytosol] + Adenosine [cytosol]
   Genes: SD10_RS16915

2. Lead (Pb+2) ABC transporter (rxn10344_c0)
   H2O [cytosol] + ATP [cytosol] + Pb [cytosol] → ADP [cytosol] + Phosphate [cytosol] + H+ [cytosol] + Pb [extracellular space]
   Genes: SD10_RS09550 and SD10_RS15650

3. deoxyuridine transport in via proton symport (rxn09685_c0)
   H+ [extracellular space] + Deoxyuridine [extracellular space] ⇌ H+ [cytosol] + Deoxyuridine [cytosol]
   Genes: SD10_RS16915

4. phosphate ABC transporter permease protein (rxn11268_c0)
   PPi [cytosol] + H+ [cytosol] → PPi [extracellular space] + H+ [extracellular space]
   Genes: SD10_RS00330

5. INSt2r (rxn05316_c0)
   H+ [extracellular space] + Inosine [extracellular space] ⇌ H+ [cytosol] + Inosine [cytosol]
   Genes: SD10_RS16915

6. Transport of cytidine, extracellular (rxn05198_c0)
   H+ [extracellular space] + Cytidine [extracellular space] ⇌ H+ [cytosol] + Cytidine [cytosol]
   Genes: SD10_RS16915

7. Transport of thymidine, extracellular (rxn05200_c0)
   H+ [extracellular space] + Thymidine [extracellular space] ⇌ H+ [cytosol] + Thymidine [cytosol]
   Genes: SD10_RS16915

8. Ammonia transport via diffusion (rxn05466_c0)
   NH3 [extracellular space] ⇌ NH3 [cytosol]
   Genes: SD10_RS16450

9. cytochrome oxidase bo3 (ubiquinol-8: 2.5 protons) (rxn10113_c0)
   0.5 O2 [cytosol] + 2.5 H+ [cytosol] + Ubiquinol-8 [cytosol] → H2O [cytosol] + 2.5 H+ [extracellular space] + Ubiquinone-8 [cytosol]
   Genes: (SD10_RS01330 and SD10_RS01325) or SD10_RS00275

10. Transport of deoxyadenosine, extracellular (rxn05317_c0)
   H+ [extracellular space] + Deoxyadenosine [extracellular space] ⇌ H+ [cytosol] + Deoxyadenosine [cytosol]
   Genes: SD10_RS16915

11. Transport of deoxycytidine, extracellular (rxn05205_c0)
   H+ [extracellular space] + Deoxycytidine [extracellular space] ⇌ H+ [cytosol] + Deoxycytidine [cytosol]
   Genes: SD10_RS16915

12. deoxyguanosine transport in via proton symport (rxn09688_c0)
   H+ [extracellular space] + Deoxyguanosine [extracellular space] ⇌ H+ [cytosol] + Deoxyguanosine [cytosol]
   Genes: SD10_RS16915

13. allantoin transport in via proton symport (rxn05682_c0)
   H+ [extracellular space] + Allantoin [extracellular space] ⇌ H+ [cytosol] + Allantoin [cytosol]
   Genes: SD10_RS12045

14. deoxyinosine transport in via proton symport (rxn09687_c0)
   H+ [extracellular space] + Deoxyinosine [extracellular space] ⇌ H+ [cytosol] + Deoxyinosine [cytosol]
   Genes: SD10_RS16915

15. cytosine transport in via proton symport (rxn05527_c0)
   H+ [extracellular space] + Cytosine [extracellular space] ⇌ H+ [cytosol] + Cytosine [cytosol]
   Genes: SD10_RS12045

16. D-galactonate transport via proton symport, reversible (rxn10160_c0)
   H+ [extracellular space] + D-Galactonate [extracellular space] ⇌ H+ [cytosol] + D-Galactonate [cytosol]
   Genes: SD10_RS04040 and SD10_RS19425

17. Thiamine transporter (rxn09657_c0)
   H+ [extracellular space] + Thiamin [extracellular space] ⇌ H+ [cytosol] + Thiamin [cytosol]
   Genes: SD10_RS12045

18. Arsenate transporter (rxn05506_c0)
   Arsenate [cytosol] → Arsenate [extracellular space]
   Genes: SD10_RS01805

19. Inorganic phosphate transporter (rxn05312_c0), EC 2.A.20.-.-
   Phosphate [extracellular space] + H+ [extracellular space] ⇌ Phosphate [cytosol] + H+ [cytosol]
   Genes: SD10_RS00330

20. ZN2t4 (rxn05315_c0)
   Zn2+ [cytosol] + H+ [extracellular space] + K+ [extracellular space] ⇌ Zn2+ [extracellular space] + H+ [cytosol] + K+ [cytosol]
   Genes: SD10_RS24455

21. Proton sodium antiport (rxn05209_c0)
   H+ [cytosol] + Na+ [extracellular space] ⇌ H+ [extracellular space] + Na+ [cytosol]
   Genes: (SD10_RS13765 and SD10_RS12990 and SD10_RS04435) or (SD10_RS13765 and SD10_RS12990 and SD10_RS04435)

22. cobalt transport in/out via permease (no H+) (rxn10474_c0)
   Co2+ [cytosol] ⇌ Co2+ [extracellular space]
   Genes: SD10_RS18770 and SD10_RS08165 and SD10_RS12690

23. chlorideion transport out via diffusion (rxn10473_c0)
   Cl- [cytosol] ⇌ Cl- [extracellular space]
   Genes: SD10_RS10635 and SD10_RS13505

24. cadminum transport out via antiport (rxn05517_c0)
   H+ [extracellular space] + K+ [extracellular space] + Cd2+ [cytosol] ⇌ H+ [cytosol] + K+ [cytosol] + Cd2+ [extracellular space]
   Genes: SD10_RS24455

25. ethanolamine transport in/out via proton symport (rxn05551_c0), EC 2.A.3.5.-
   H+ [extracellular space] + Aminoethanol [extracellular space] ⇌ H+ [cytosol] + Aminoethanol [cytosol]
   Genes: SD10_RS14385

26. nitrate transport in via proton symport (rxn05627_c0)
   H+ [extracellular space] + Nitrate [extracellular space] ⇌ H+ [cytosol] + Nitrate [cytosol]
   Genes: SD10_RS27780

27. Hypoxanthine ion-coupled transport (rxn05201_c0)
   H+ [extracellular space] + HYXN [extracellular space] ⇌ H+ [cytosol] + HYXN [cytosol]
   Genes: SD10_RS04490

28. cytochrome-c oxidase (H+/e- = 2) (rxn10043_c0), EC 1.9.3.1
   0.5 O2 [cytosol] + 6 H+ [cytosol] + 2 Cytochrome c2+ [cytosol] ⇌ H2O [cytosol] + 4 H+ [extracellular space] + 2 Cytochrome c3+ [cytosol]
   Genes: SD10_RS07535 and SD10_RS25745 and SD10_RS28805

29. O2 transport via diffusion (rxn05468_c0)
   O2 [extracellular space] ⇌ O2 [cytosol]

30. Uracil permease (rxn05197_c0), EC 2.A.40.-.-
   H+ [extracellular space] + Uracil [extracellular space] ⇌ H+ [cytosol] + Uracil [cytosol]
   Genes: SD10_RS12045

31. CO2 transporter via diffusion (rxn05467_c0)
   CO2 [extracellular space] ⇌ CO2 [cytosol]

32. Copper transport via ABC system (rxn10481_c0)
   H2O [cytosol] + ATP [cytosol] + Cu2+ [extracellular space] → ADP [cytosol] + Phosphate [cytosol] + Cu2+ [cytosol] + H+ [cytosol]
   Genes: SD10_RS09550 and SD10_RS23680 and SD10_RS15650

33. Copper-transporting ATPase (rxn05528_c0), EC 3.6.3.-, 3.6.3.4, 3.A.3.-.-
   H2O [cytosol] + ATP [cytosol] + Cu2+ [cytosol] → ADP [cytosol] + Phosphate [cytosol] + Cu2+ [extracellular space] + H+ [cytosol]
   Genes: SD10_RS09550 and SD10_RS23680 and SD10_RS15650

34. Mg2+-importing ATPase (rxn10571_c0), EC 3.6.3.2, 7.2.2.m
   H2O [cytosol] + ATP [cytosol] + Mg [extracellular space] → ADP [cytosol] + Phosphate [cytosol] + H+ [cytosol] + Mg [cytosol]

35. magnesium transport in/out via permease (no H+) (rxn05616_c0), EC 1.A.35.-.-
   Mg [cytosol] ⇌ Mg [extracellular space]
   Genes: SD10_RS18770 and SD10_RS08165 and SD10_RS12690

Genes: SD10_RS16915, SD10_RS09550, SD10_RS15650, SD10_RS00330, SD10_RS23680, SD10_RS16450, SD10_RS01330, SD10_RS01325, SD10_RS00275, SD10_RS12045, SD10_RS04040, SD10_RS19425, SD10_RS01805, SD10_RS24455, SD10_RS13765, SD10_RS12990, SD10_RS04435, SD10_RS18770, SD10_RS08165, SD10_RS12690, SD10_RS10635, SD10_RS13505, SD10_RS14385, SD10_RS27780, SD10_RS04490, SD10_RS07535, SD10_RS25745, SD10_RS28805